A KEGG organism pathway
Organism: Flavobacteriaceae bacterium 3519-10 (Prokaryotes > Bacteria > Bacteroidota > unclassified Flavobacteriaceae)
Genes are placed on KEGG's reference pathway by orthology. The organism may not use every step.

Reactions:
  2-Oxo-3-hydroxy-4-phosphobutanoate <=> O-Phospho-4-hydroxy-L-threonine. O-Phospho-4-hydroxy-L-threonine + 2-Oxoglutarate <=> 2-Oxo-3-hydroxy-4-phosphobutanoate + L-Glutamate (R05085, EC 2.6.1.52). Catalysed by phosphoserine aminotransferase: FIC_01054.
  3-Amino-2-oxopropyl phosphate => Pyridoxine phosphate. 3-Amino-2-oxopropyl phosphate + 1-Deoxy-D-xylulose 5-phosphate <=> Pyridoxine phosphate + Orthophosphate + 2 H2O (R05838, EC 2.6.99.2). Catalysed by pyridoxine 5-phosphate synthase: FIC_01863.
  Pyridoxine phosphate => Pyridoxal phosphate. Pyridoxine phosphate + Oxygen <=> Hydrogen peroxide + Pyridoxal phosphate (R00278, EC 1.4.3.5). Catalysed by pyridoxamine 5'-phosphate oxidase: FIC_00705.
  Pyridoxine <=> Pyridoxal. Pyridoxine + Oxygen <=> Pyridoxal + Hydrogen peroxide (R01711, EC 1.4.3.5). Catalysed by pyridoxamine 5'-phosphate oxidase: FIC_00705.
  Pyridoxamine phosphate => Pyridoxal phosphate. Pyridoxamine phosphate + H2O + Oxygen <=> Pyridoxal phosphate + Ammonia + Hydrogen peroxide (R00277, EC 1.4.3.5). Catalysed by pyridoxamine 5'-phosphate oxidase: FIC_00705.
  Pyridoxamine <=> Pyridoxal. Pyridoxamine + H2O + Oxygen <=> Pyridoxal + Ammonia + Hydrogen peroxide (R01710, EC 1.4.3.5). Catalysed by pyridoxamine 5'-phosphate oxidase: FIC_00705.

The pathway described above: Vitamin B6 metabolism - Flavobacteriaceae bacterium 3519-10
KEGG pathway fba00750
Class: Metabolism > Metabolism of cofactors and vitamins
